Gut microbiome atlas model msp_0277, a genome-scale metabolic model of [Eubacterium] sp. CAG:251 / [Clostridium] sp. A254.MGS-251 (metagenomic species pangenome msp_0277): subsystems with one or two reactions
The model file names no subsystems; reactions are grouped by the subsystem or pathway that their identifiers have in BiGG, VMH, KEGG or MetaCyc, so a group may be only a fragment of its pathway.

(aminomethyl)phosphonate degradation
1. Pyrophosphate phosphohydrolase (rxn00001), EC 3.6.1.1
   H2O + PPi -> 2 Phosphate + 2 H+  (cytosol)

pyruvate fermentation to acetate and lactate I
1. pyruvate:NAD+ 2-oxidoreductase (CoA-acetylating) (rxn00154), EC 1.2.4.1, 1.8.1.4, 2.3.1.12, 1.2.1.51
   NAD + CoA + Pyruvate -> NADH + CO2 + Acetyl-CoA  (cytosol)

superoxide radicals degradation
1. Superoxide:superoxide oxidoreductase (rxn00206), EC 1.15.1.1
   2 O2- -> O2 + H2O2  (cytosol)

glucose and glucose-1-phosphate degradation
1. D-Glucose-1-phosphate phosphohydrolase (rxn00221), EC 3.1.3.10
   H2O + Glucose-1-phosphate -> Phosphate + D-Glucose + H+  (cytosol)

Synthesis and degradation of ketone bodies
1. (S)-3-Hydroxy-3-methylglutaryl-CoA acetoacetate-lyase (rxn00991), EC 4.1.3.4
   HMG-CoA <-> Acetyl-CoA + Acetoacetate  (cytosol)
2. Succinyl-CoA:3-oxo-acid CoA-transferase (rxn00290), EC 2.8.3.5
   Succinyl-CoA + Acetoacetate <-> Succinate + Acetoacetyl-CoA  (cytosol)

superpathway of chorismate metabolism
1. GTP 7,8-8,9-dihydrolase (rxn00299), EC 3.5.4.16
   H2O + GTP -> Formate + H+ + 7,8-Dihydroneopterin 3'-triphosphate  (cytosol)

S-methyl-5-thio-alpha-D-ribose 1-phosphate degradation II
1. O-Acetyl-L-homoserine acetate-lyase (adding methanethiol) (rxn00453), EC 2.5.1.49, 4.2.99.10
   MTTL + O-Acetyl-L-homoserine -> Acetate + L-Methionine + H+  (cytosol)

beta-Alanine metabolism
1. beta-Aminopropion aldehyde:NAD+ oxidoreductase (rxn00653), EC 1.2.1.3
   H2O + NAD + 3-Aminopropanal -> NADH + 2 H+ + beta-Alanine  (cytosol)
2. (R)-Pantoate:beta-alanine ligase (AMP-forming) (rxn01791), EC 6.3.2.1
   ATP + beta-Alanine + Pantoate -> PPi + AMP + PAN  (cytosol)

beta-alanine biosynthesis II
1. Propanoate:CoA ligase (AMP-forming) (rxn00674), EC 6.2.1.17, 6.2.1.1
   ATP + CoA + H+ + Propionate -> PPi + AMP + Propionyl-CoA  (cytosol)

Carbon fixation in photosynthetic organisms
1. D-Fructose 6-phosphate:D-glyceraldehyde-3-phosphate glycolaldehyde (rxn00785), EC 2.2.1.1
   D-fructose-6-phosphate + Glyceraldehyde3-phosphate <-> D-Xylulose5-phosphate + D-Erythrose4-phosphate  (cytosol)
2. Sedoheptulose 1,7-bisphosphate D-glyceraldehyde-3-phosphate-lyase (rxn01334), EC 4.1.2.13
   Sedoheptulose 1,7-bisphosphate <-> Glycerone-phosphate + D-Erythrose4-phosphate  (cytosol)

Fatty acid elongation
1. Acetyl-CoA:acetyl-CoA C-acetyltransferase (rxn00874), EC 2.3.1.9, 2.3.1.16
   CoA + 3-Oxohexanoyl-CoA -> Acetyl-CoA + Butyryl-CoA  (cytosol)

succinoglycan biosynthesis
1. UDP galactose:undecaprenyl-phosphate galactose phosphotransferase (rxn01119), EC 2.7.8.6
   UDP-galactose + Undecaprenylphosphate <-> UMP + alpha-D-Galactosyl-diphosphoundecaprenol  (cytosol)

D-arabinose degradation II
1. D-Arabinose ketol-isomerase (rxn01152), EC 5.3.1.3
   D-Arabinose <-> D-Ribulose  (cytosol)

4-hydroxyphenylacetate degradation
1. 4-hydroxy-2-oxo-heptandioate succinate semialdehyde-lyase (rxn01202), EC 4.1.2.-
   4-Hydroxy-2-ketopimelate <-> Pyruvate + 4-Oxobutanoate  (cytosol)

L-idonate degradation
1. D-Gluconate:NAD+ 5-oxidoreductase (rxn01276), EC 1.1.1.69
   NADH + H+ + 5-Dehydrogluconate -> NAD + GLCN  (cytosol)
2. D-Gluconate:NADP+ 5-oxidoreductase (rxn01278), EC 1.1.1.69
   NADPH + H+ + 5-Dehydrogluconate -> NADP + GLCN  (cytosol)

sedoheptulose bisphosphate bypass
1. ATP:Sedoheptulose 7-phosphate 1-phosphotransferase (rxn01343), EC 2.7.1.11
   ATP + Sedoheptulose7-phosphate -> ADP + Sedoheptulose 1,7-bisphosphate  (cytosol)

Retinol metabolism
1. Retinol:NAD+ oxidoreductase (rxn01530), EC 1.1.1.105, 1.1.1.1
   NADH + H+ + Retinal -> NAD + Retinol  (cytosol)
2. retinol: NADP+ oxidoreductase (rxn11890), EC 1.1.1.-, 1.1.1.300
   NADPH + H+ + Retinal -> NADP + Retinol  (cytosol)

L-lysine biosynthesis I
1. L-Aspartate-4-semialdehyde hydro-lyase (adding pyruvate and (rxn01644), EC 4.2.1.52
   Pyruvate + L-Aspartate4-semialdehyde -> 2 H2O + H+ + Dihydrodipicolinate  (cytosol)

Cyanoamino acid metabolism
1. amygdalin beta-glucosidase (rxn02139), EC 3.2.1.117
   H2O + (R)-Amygdalin -> D-Glucose + (R)-Prunasin  (cytosol)
2. (R)-Prunasin beta-D-glucohydrolase (rxn01860), EC 3.2.1.118
   H2O + (R)-Prunasin -> D-Glucose + Mandelonitrile  (cytosol)

Phosphonate and phosphinate metabolism
1. CTP:choline-phosphate cytidylyltransferase (rxn01885), EC 2.7.7.15
   CTP + H+ + 2-Trimethylaminoethylphosphonate <-> PPi + CMP-2-trimethylaminoethylphosphonate  (cytosol)
2. acetyl-CoA:demethylphosphinothricin N-acetyltransferase (rxn14043), EC 2.3.1.-, 2.3.1.183
   Acetyl-CoA + Demethylphosphinothricin <-> CoA + N-Adpt  (cytosol)

glycocholate metabolism (bacteria)
1. 3alpha,7alpha,12alpha-Trihydroxy-5beta-cholanate:NAD+ (rxn02012), EC 1.1.1.159
   NADH + H+ + 3alpha,12alpha-Dihydroxy-7-oxo-5beta-cholanate -> NAD + Cholate  (cytosol)

methylglyoxal degradation VI
1. (R)-Propane-1,2-diol:NAD+ oxidoreductase (rxn02209), EC 1.1.1.77
   NADH + H+ + D-Lactaldehyde -> NAD + (R)-1,2-Propanediol  (cytosol)

Benzoate degradation
1. 4-Carboxymuconolactone carboxy-lyase (rxn02483), EC 4.1.1.44
   H+ + 4-Carboxymuconolactone <-> CO2 + 3-oxoadipate-enol-lactone  (cytosol)
2. rxn03896, EC 6.2.1.-
   ATP + CoA + H+ + Hexahydrobenzoic acid -> PPi + AMP + Cyclohexane-1-carboxyl-CoA  (cytosol)

superpathway of seleno-compound metabolism
1. O3-Acetyl-L-serine acetate-lyase (adding hydrogen sulfide) (rxn02571), EC 2.5.1.47
   O-Acetyl-L-serine + Selenide <-> Acetate + H+ + Selenocysteine  (cytosol)

Ether lipid metabolism
1. 1-Alkyl-2-acetyl-sn-glycero-3-phosphocholine acetohydrolase (rxn03077), EC 3.1.1.47
   H2O + 2-Acetyl-1-alkyl-sn-glycero-3-phosphocholine -> Acetate + H+ + 1-Alkyl-sn-glycero-3-phosphocholine  (cytosol)
2. Acetyl-CoA:1-alkyl-sn-glycero-3-phosphate 2-O-acetyltransferase (rxn06664), EC 2.3.1.51
   Acyl-CoA + 1-Alkyl-sn-glycero-3-phosphate -> CoA + 2-Acyl-1-alkyl-sn-glycero-3-phosphate  (cytosol)

lactose degradation II
1. 3-Ketolactose galactohydrolase (rxn03273), EC 3.2.1.23
   H2O + 3-Ketolactose -> beta-D-Glucose + 3-Keto-beta-D-galactose  (cytosol)

Phenylpropanoid biosynthesis
1. beta-D-Glucosyl-2-coumarinate glucohydrolase (rxn03402), EC 3.2.1.21
   H2O + beta-D-Glucosyl-2-coumarinate -> D-Glucose + 2-Coumarinate  (cytosol)
2. S-adenosyl-L-methionine:caffeoyl-CoA 3-O-methyltransferase (rxn04432), EC 2.1.1.104
   S-Adenosyl-L-methionine + 5-Hydroxyferuloyl-CoA <-> S-Adenosyl-homocysteine + H+ + Sinapoyl-CoA  (cytosol)

Chlorocyclohexane and chlorobenzene degradation
1. Chloroacetic acid halidohydrolase (rxn03599), EC 3.8.1.2, 3.8.1.3
   H2O + Chloroacetic acid <-> H+ + Cl- + Glycolate  (cytosol)

Styrene degradation
1. AMID5 (rxn03839), EC 3.5.1.4
   H2O + Acrylamide -> NH3 + Acrylate  (cytosol)

Aminobenzoate degradation
1. Acylamide aminohydrolase (rxn03869), EC 3.5.1.4
   H2O + Benzamide -> NH3 + Benzoate  (cytosol)

Lipopolysaccharide biosynthesis
1. sedoheptulose 7-phosphate isomerase (rxn03917), EC 5.-.-.-
   Sedoheptulose7-phosphate <-> D-Glycero-D-manno-heptose7-phosphate  (cytosol)
2. Endotoxin Synthesis (lauroyl transferase) (rxn06865), EC 2.3.1.-
   kdo2-lipid iva + Dodecanoyl-ACP -> Lauroyl-KDO2-lipid IV(A) + ACP  (cytosol)

Limonene and pinene degradation
1. Aldehyde:NAD+ oxidoreductase (rxn04234), EC 1.2.1.3
   H2O + NAD + Perillaldehyde -> NADH + 2 H+ + Perillic acid  (cytosol)

Polyketide sugar unit biosynthesis
1. rxn04301, EC 2.1.1.235
   2 S-Adenosyl-L-methionine + dTDP-3-amino-3,6-dideoxy-D-glucose -> 2 S-Adenosyl-homocysteine + 2 H+ + dTDP-D-mycaminose  (cytosol)

Biosynthesis of ansamycins
1. sedoheptulose-7-phosphate:D-glyceraldehyde-3-phosphate (rxn04443), EC 2.2.1.1
   ribose-5-phosphate + Aminofructose 6-phosphate -> Sedoheptulose7-phosphate + Iminoerythrose 4-phosphate  (cytosol)

Naphthalene degradation
1. alcohol:NAD+ oxidoreductase (rxn04726), EC 1.1.1.1
   NADH + H+ + 1-Naphthaldehyde -> NAD + 1-Naphthalenemethanol  (cytosol)
2. alcohol:NAD+ oxidoreductase (rxn04736), EC 1.1.1.1
   NADH + H+ + 2-Naphthaldehyde -> NAD + (2-Naphthyl)methanol  (cytosol)

Metabolism of xenobiotics by cytochrome P450
1. 1,2-Dihydronaphthalene-1,2-diol dehydrogenase (rxn04822), EC 1.3.1.20
   NADP + 1,2-Dihydronaphthalene-1,2-diol -> NADPH + H+ + 1,2-Naphthalenediol  (cytosol)

colanic acid building blocks biosynthesis
1. rxn04865, EC 1.1.1.271
   GDP-4-dehydro-D-rhamnose <-> GDP-4-keto-6-L-deoxygalactose  (cytosol)

adenosylcobalamin biosynthesis II (aerobic)
1. S-adenosyl-L-methionine:precorrin-1 C-methyltransferase (rxn05006), EC 2.1.1.107
   S-Adenosyl-homocysteine + H+ + Precorrin 2 -> S-Adenosyl-L-methionine + Precorrin 1  (cytosol)
2. S-adenosyl-L-methionine:uroporphyrinogen-III C-methyltransferase (rxn05005), EC 2.1.1.107
   S-Adenosyl-homocysteine + H+ + Precorrin 1 -> S-Adenosyl-L-methionine + UroporphyrinogenIII  (cytosol)

long-chain fatty acid activation
1. fatty-acid--CoA ligase (tetradecanoate) (rxn05736), EC 6.2.1.3
   ATP + CoA + H+ + Myristic acid -> PPi + AMP + Myristoyl-CoA  (cytosol)

N-Glycan biosynthesis
1. GDPmannose:dolichyl-phosphate O-beta-D-mannosyltransferase (rxn05918), EC 2.4.1.83
   GDP-mannose + Dolichyl phosphate <-> GDP + Dolichyl phosphate D-mannose  (cytosol)

S-adenosyl-L-methionine cycle I
1. S-(5-deoxy-D-ribos-5-yl)-L-homocysteine homocysteine-lyase (rxn05958), EC 4.4.1.21
   S-Ribosylhomocysteine -> Homocysteine + 4-5-dihydroxy-2-3-pentanedione  (cytosol)

Glycosphingolipid biosynthesis - ganglio series
1. N-Acetyl-D-galactosaminyl-(N-acetylneuraminyl)-D-galactosyl-D- (rxn06737), EC 3.2.1.52
   H2O + GM2 -> N-Acetyl-D-chondrosamine + GM3  (cytosol)

Penicillin and cephalosporin biosynthesis
1. Penicillin hydrolase (rxn07099), EC 3.5.2.6
   H2O + Penam -> H+ + Penicilloic acid  (cytosol)

UREA CYCLE
1. rxn07456, EC 6.3.5.5
   2 ATP + NH3 + H2CO3 -> 2 ADP + Phosphate + H+ + Carbamoylphosphate  (cytosol)

vancomycin resistance I
1. D-Ala-D-Ala dipeptidase (rxn07466), EC 3.4.13.22, 3.4.17.14
   H2O + Ala-Ala <-> 2 D-Alanine  (cytosol)

Biosynthesis of unsaturated fatty acids
1. rxn07573, EC 1.1.1.-
   NADPH + H+ + 3-Oxostearoyl-CoA -> NADP + 3-Hydroxystearoyl-CoA  (cytosol)

superpathway of cytosolic glycolysis (plants), pyruvate dehydrogenase and TCA cycle
1. 2-Oxogluterate dehydrogenase (rxn08094), EC 1.2.4.2, 1.8.1.4, 2.3.1.61
   NAD + CoA + 2-Oxoglutarate -> NADH + CO2 + Succinyl-CoA  (cytosol)

superpathway of branched chain amino acid biosynthesis
1. ketol-acid reductoisomerase (2-Acetolactate) (rxn08764), EC 1.1.1.86
   NADPH + H+ + 2-Aceto-2-hydroxybutanoate -> NADP + 2,3-Dihydroxy-3-methylvalerate  (cytosol)

superpathway of phospholipid biosynthesis I (bacteria)
1. stearoyl-glycerol-3-phosphate O-acyltransferase (rxn10204), EC 2.3.1.15
   Glycerol-3-phosphate + strcoa -> CoA + 1-octadecanoyl-sn-glycerol 3-phosphate  (cytosol)

Flavone and flavonol biosynthesis
1. beta-D-glucuronoside glucuronosohydrolase (rxn11513), EC 3.2.1.31
   H2O + Luteolin 7-O-[beta-D-glucuronosyl-(1->2)-beta-D-glucuronide]-4'-O-beta-D- glucuronide -> Glucuronate + Luteolin 7-O-beta-D-diglucuronide  (cytosol)

Drug metabolism - cytochrome P450
1. Monoethylglycinexylidide amidohydrolase (rxn12033), EC 3.1.1.1
   H2O + Monoethylglycinexylidide <-> H+ + 2,6-DMA + N-Ethylglycine  (cytosol)

sulfide oxidation III (persulfide dioxygenase)
1. S-sulfanylglutathione:oxygen oxidoreductase (rxn14050), EC 1.13.11.18
   H2O + O2 + S-Sulfanylglutathione -> GSH + Sulfite  (cytosol)

ATP biosynthesis
1. ATP synthase (four protons for one ATP) (periplasm) (rxn08173), EC 3.6.3.14, 7.1.2.2
   ADP [cytosol] + Phosphate [cytosol] + 4 H+ [extracellularC] -> H2O [cytosol] + ATP [cytosol] + 3 H+ [cytosol]

L-leucine degradation I
1. 4-Methyl-2-oxopentanoate:NAD+ oxidoreductase (rxn01207_1), EC 1.2.1.25
   ADP + Phosphate + Isovaleryl-CoA -> ATP + CoA + Isovaleric acid  (cytosol)